Diaphorobacter-nitroreducens (paromita98/RECONSTRUCTION-OF-GENOME-SCALE-METABOLIC-MODEL): genome-scale metabolic model of Diaphorobacter nitroreducens
File Diaphorobacter-nitroreducens.xml in the GitHub repository paromita98/RECONSTRUCTION-OF-GENOME-SCALE-METABOLIC-MODEL.
gapseq version: 1.4.0 27684cdd; Sequence DB md5sum: 954ab58 (2024-11-06, Bacteria)

The model has 2484 reactions, 2144 metabolites and 727 genes. Metabolites by compartment: cytosol 1961, extracellular space 170, periplasm 13.

Subsystems (reactions, genes):
- Reactions with no subsystem: 276, 111
- Exchange and demand reactions: 172, 0
- oleate beta-oxidation: 113, 23
- palmitate biosynthesis II (type II fatty acid synthase): 96, 20
- stearate biosynthesis II (bacteria and plants): 96, 20
- PWY-8279: 87, 19
- stearate biosynthesis IV: 82, 19
- fatty acid salvage: 81, 9
- phytol degradation: 80, 15
- mycolate biosynthesis: 72, 24
- anteiso-branched-chain fatty acid biosynthesis: 71, 20
- odd iso-branched-chain fatty acid biosynthesis: 71, 20
- even iso-branched-chain fatty acid biosynthesis: 71, 20
- 2-methyl-branched fatty acid beta-oxidation: 70, 14
- fatty acid beta-oxidation I: 67, 9
- valproate beta-oxidation: 66, 12
- fatty acid beta-oxidation II (peroxisome): 65, 8
- fatty acid beta-oxidation VI (peroxisome): 65, 8
- anandamide biosynthesis I: 65, 0
- sphingosine and sphingosine-1-phosphate metabolism: 63, 21
- palmitoleate biosynthesis I (from (5Z)-dodec-5-enoate): 63, 18
- platensimycin biosynthesis: 62, 9
- fatty acid elongation -- saturated: 62, 14
- (5Z)-dodecenoate biosynthesis II: 62, 15
- benzoyl-CoA biosynthesis: 60, 7
- anandamide biosynthesis II: 60, 0
- (8E,10E)-dodeca-8,10-dienol biosynthesis: 59, 10
- phosphatidylcholine acyl editing: 59, 2
- streptorubin B biosynthesis: 59, 19
- CARBOX-HYDROX-BUT-CYC: 58, 29
- 8-amino-7-oxononanoate biosynthesis I: 58, 14
- octane oxidation: 57, 12
- fatty acid alpha-oxidation II: 57, 12
- ceramide degradation by alpha-oxidation: 57, 12
- (5Z)-dodecenoate biosynthesis I: 57, 14
- gondoate biosynthesis (anaerobic): 57, 14
- oleate biosynthesis IV (anaerobic): 57, 14
- ceramide and sphingolipid recycling and degradation (yeast): 56, 12
- suberin monomers biosynthesis: 54, 5
- tetradecanoate biosynthesis (mitochondria): 54, 17
- cis-vaccenate biosynthesis: 52, 18
- CDP-diacylglycerol biosynthesis II: 51, 1
- CDP-diacylglycerol biosynthesis I: 51, 1
- pyrimidine deoxyribonucleotides de novo biosynthesis I: 50, 13
- type I lipoteichoic acid biosynthesis (S. aureus): 49, 1
- pyrimidine deoxyribonucleotides de novo biosynthesis III: 48, 12
- octanoyl-[acyl-carrier protein] biosynthesis (mitochondria, yeast): 48, 13
- heterolactic fermentation: 47, 8
- cutin biosynthesis: 47, 2
- stearate biosynthesis I (animals and fungi): 47, 2
- sporopollenin precursors biosynthesis: 47, 2
- L-tryptophan degradation V (side chain pathway): 46, 12
- docosahexaenoate biosynthesis III (6-desaturase, mammals): 46, 5
- (4Z,7Z,10Z,13Z,16Z)-docosapentaenoate biosynthesis (6-desaturase): 46, 5
- methyl ketone biosynthesis (engineered): 46, 6
- 4-hydroxybenzoate biosynthesis III (plants): 45, 8
- adipate biosynthesis: 44, 11
- adipate degradation: 44, 11
- 6-gingerol analog biosynthesis (engineered): 44, 6
- glycolysis I (from glucose 6-phosphate): 43, 10
- ethanol degradation II: 43, 12
- phospholipid remodeling (phosphatidate, yeast): 43, 0
- glycolysis III (from glucose): 42, 8
- phenylacetate degradation I (aerobic): 42, 7
- benzoyl-CoA degradation I (aerobic): 42, 7
- stearate biosynthesis III (fungi): 42, 19
- serotonin degradation: 41, 10
- noradrenaline and adrenaline degradation: 41, 10
- cholesterol degradation to androstenedione II (cholesterol dehydrogenase): 41, 6
- 8-amino-7-oxononanoate biosynthesis IV: 40, 10
- palmitate biosynthesis I (type I fatty acid synthase): 40, 23
- glycolysis II (from fructose 6-phosphate): 39, 9
- oleate biosynthesis I (plants): 39, 6
- peptido-conjugates in tissue regeneration biosynthesis: 38, 2
- androstenedione degradation: 38, 5
- cholesterol degradation to androstenedione I (cholesterol oxidase): 38, 5
- androstenedione degradation II (anaerobic): 38, 5
- phosphatidate biosynthesis (yeast): 38, 1
- pyruvate fermentation to hexanol (engineered): 37, 17
- pyruvate fermentation to isobutanol (engineered): 36, 6
- pyrimidine deoxyribonucleotides de novo biosynthesis IV: 36, 11
- 3-hydroxypropanoate/4-hydroxybutanate cycle: 36, 35
- glycolysis IV (plant cytosol): 36, 8
- BIFIDOSHUNT2: 36, 11
- long chain fatty acid ester synthesis (engineered): 35, 5
- pyrimidine deoxyribonucleotides biosynthesis from CTP: 35, 11
- Bifidobacterium shunt: 35, 11
- fatty acid biosynthesis initiation (type I): 35, 24
- Spodoptera littoralis pheromone biosynthesis: 35, 7
- L-glutamate degradation V (via hydroxyglutarate): 34, 26
- formaldehyde assimilation II (assimilatory RuMP Cycle): 34, 5
- CDP-diacylglycerol biosynthesis III: 34, 1
- stigma estolide biosynthesis: 34, 0
- oleate biosynthesis III (cyanobacteria): 34, 0
- palmitoyl ethanolamide biosynthesis: 34, 0
- diacylglycerol and triacylglycerol biosynthesis: 34, 0
- pyrimidine deoxyribonucleotides de novo biosynthesis II: 33, 6
- mitochondrial NADPH production (yeast): 33, 21
- pyruvate fermentation to butanol I: 33, 22
- long-chain fatty acid activation: 33, 2
- capsaicin biosynthesis: 33, 2
- wax esters biosynthesis II: 33, 2
- gamma-linolenate biosynthesis II (animals): 33, 2
- linoleate biosynthesis II (animals): 33, 2
- alkane biosynthesis II: 33, 2
- icosapentaenoate biosynthesis II (6-desaturase, mammals): 33, 2
- icosapentaenoate biosynthesis III (8-desaturase, mammals): 33, 2
- cardiolipin biosynthesis III: 33, 0
- cardiolipin biosynthesis II: 33, 0
- cardiolipin biosynthesis I: 33, 0
- UTP and CTP dephosphorylation I: 31, 10
- dZTP biosynthesis: 31, 5
- glutathione-mediated detoxification I: 31, 8
- glutathione-mediated detoxification II: 31, 8
- L-isoleucine degradation I: 31, 6
- ethanol degradation IV: 30, 15
- tunicamycin biosynthesis: 30, 4
- (R)- and (S)-3-hydroxybutanoate biosynthesis (engineered): 30, 17
- methylaspartate cycle: 30, 22
- pyridine nucleotide cycling (plants): 29, 8
- pyruvate fermentation to butanoate: 29, 22
- histamine degradation: 29, 10
- reductive TCA cycle I: 29, 14
- TCA cycle I (prokaryotic): 29, 15
- detoxification of reactive carbonyls in chloroplasts: 29, 1
- 10-cis-heptadecenoyl-CoA degradation (yeast): 29, 5
- 10-trans-heptadecenoyl-CoA degradation (reductase-dependent, yeast): 29, 5
- 9-cis, 11-trans-octadecadienoyl-CoA degradation (isomerase-dependent, yeast): 29, 5
- 4-oxopentanoate degradation: 29, 7
- unsaturated, even numbered fatty acid beta-oxidation: 29, 4
- arachidonate metabolites biosynthesis: 29, 3
- phospholipases: 29, 2
- inosine 5'-phosphate degradation: 28, 5
- adenosine nucleotides degradation II: 28, 4
- TCA cycle VII (acetate-producers): 28, 11
- TCA cycle VI (Helicobacter): 28, 12
- 1,3-propanediol biosynthesis (engineered): 28, 3
- indole glucosinolate activation (intact plant cell): 28, 4
- propanoate fermentation to 2-methylbutanoate: 28, 4
- phospholipid remodeling (phosphatidylethanolamine, yeast): 28, 0
- L-arabinose degradation II: 28, 1
- di-homo-gamma-linolenate metabolites biosynthesis: 28, 1
- icosapentaenoate metabolites biosynthesis: 28, 1
- guanosine nucleotides degradation III: 27, 5
- TCA cycle IV (2-oxoglutarate decarboxylase): 27, 19
- partial TCA cycle (obligate autotrophs): 27, 11
- formaldehyde assimilation III (dihydroxyacetone cycle): 27, 9
- pentachlorophenol degradation: 27, 7
- ethanol degradation III: 26, 12
- TCA cycle V (2-oxoglutarate synthase): 26, 15
- jasmonic acid biosynthesis: 26, 4
- methylglyoxal degradation III: 26, 1
- D-galactose degradation IV: 26, 1
- D-arabinose degradation V: 26, 1
- aspirin triggered resolvin E biosynthesis: 26, 0
- aspirin triggered resolvin D biosynthesis: 26, 0
- resolvin D biosynthesis: 26, 0
- phospholipid remodeling (phosphatidylcholine, yeast): 26, 0
- plasmalogen degradation: 26, 0
- maresin biosynthesis: 26, 0
- protectin biosynthesis: 26, 0
- linoleate metabolites biosynthesis: 26, 0
- alpha-linolenate metabolites biosynthesis: 26, 0
- docosahexaenoate metabolites biosynthesis: 26, 0
- PWY-8410: 26, 0
- PWY-8411: 26, 0
- PWY-8412: 26, 0
- PWY-8413: 26, 0
- Rubisco shunt: 25, 7
- glutaryl-CoA degradation: 25, 16
- pyruvate fermentation to butanol II (engineered): 25, 15
- L-tryptophan degradation X (mammalian, via tryptamine): 25, 11
- aromatic biogenic amine degradation (bacteria): 25, 10
- gluconeogenesis III: 25, 9
- 3-methylbutanol biosynthesis (engineered): 25, 7
- PWY-8427: 25, 9
- petroselinate biosynthesis: 25, 15
- aerobic respiration I (cytochrome c): 24, 17
- putrescine degradation III: 24, 10
- dopamine degradation: 24, 10
- hypotaurine degradation: 24, 10
- reductive TCA cycle II: 24, 16
- 4-hydroxy-2-nonenal detoxification: 24, 3
- fatty acid beta-oxidation (peroxisome, yeast): 24, 3
- 4-chlorocatechol degradation: 24, 8
- 3-chlorocatechol degradation I (ortho): 24, 8
- 4,5-dichlorocatechol degradation: 24, 8
- 3-chlorocatechol degradation II (ortho): 24, 8
- L-isoleucine biosynthesis I (from threonine): 23, 8
- gluconeogenesis I: 23, 14
- PWY-8404: 23, 6
- fatty acid alpha-oxidation I (plants): 23, 10
- alkane oxidation: 23, 10
- limonene degradation IV (anaerobic): 23, 10
- TCA cycle III (animals): 23, 16
- camalexin biosynthesis: 23, 1
- gliotoxin biosynthesis: 23, 1
- butanol and isobutanol biosynthesis (engineered): 22, 5
- acetylene degradation: 22, 1
- pyruvate fermentation to ethanol III: 22, 0
- Calvin-Benson-Bassham cycle: 22, 6
- catechol degradation to beta-ketoadipate: 22, 3
- bacterial bioluminescence: 22, 4
- L-isoleucine biosynthesis III: 21, 6
- L-valine biosynthesis: 21, 6
- glycolysis V (Pyrococcus): 21, 6
- ethanolamine utilization: 21, 1
- 2-methylpropene degradation: 21, 15
- methyl tert-butyl ether degradation: 21, 15
- FOLATE-SYN-GS1: 21, 4
- L-valine degradation II: 21, 0
- L-leucine degradation III: 21, 0
- L-isoleucine degradation II: 21, 0
- L-valine degradation I: 21, 12
- peptidoglycan recycling I: 20, 5
- NAD(P)/NADPH interconversion: 20, 9
- adenine and adenosine salvage III: 20, 3
- Entner-Doudoroff pathway II (non-phosphorylative): 20, 5
- Entner-Doudoroff pathway III (semi-phosphorylative): 20, 6
- anaerobic energy metabolism (invertebrates, cytosol): 20, 7
- L-tyrosine degradation III: 20, 1
- L-phenylalanine degradation III: 20, 1
- salidroside biosynthesis: 20, 0
- L-methionine biosynthesis I: 20, 7
- homocysteine and cysteine interconversion: 20, 7
- 4-methylcatechol degradation (ortho cleavage): 20, 7
- plasmalogen biosynthesis I (aerobic): 20, 0
- tRNA charging: 20, 20
- L-isoleucine biosynthesis IV: 19, 8
- NAD/NADP-NADH/NADPH cytosolic interconversion (yeast): 19, 11
- guanosine ribonucleotides de novo biosynthesis: 19, 4
- L-glutamine biosynthesis III: 19, 10
- ethanol degradation I: 19, 0
- pyruvate fermentation to ethanol I: 19, 0
- TCA cycle II (plants and fungi): 19, 15
- L-phenylalanine degradation VI (Stickland reaction): 19, 6
- pentose phosphate pathway (non-oxidative branch) II: 19, 4
- L-methionine biosynthesis II (plants): 19, 7
- ethylbenzene degradation (anaerobic): 19, 2
- 4-ethylphenol degradation (anaerobic): 19, 2
- sitosterol degradation to androstenedione: 19, 2
- 10-trans-heptadecenoyl-CoA degradation (MFE-dependent, yeast): 19, 2
- 2,5-xylenol and 3,5-xylenol degradation: 19, 7
- aerobic respiration III (alternative oxidase pathway): 19, 10
- L-methionine degradation III: 18, 2
- pyruvate fermentation to ethanol II: 18, 2
- Fe(II) oxidation: 18, 15
- guanine and guanosine salvage: 18, 3
- L-tyrosine degradation V (Stickland reaction): 18, 6
- PWY-8017-2: 18, 6
- phenylethanol biosynthesis: 18, 0
- (S)-propane-1,2-diol degradation: 18, 1
- m-cresol degradation: 18, 5
- NAD salvage pathway III (to nicotinamide riboside): 17, 4
- UTP and CTP de novo biosynthesis: 17, 4
- adenosine deoxyribonucleotides de novo biosynthesis II: 17, 2
- guanosine deoxyribonucleotides de novo biosynthesis II: 17, 2
- guanosine deoxyribonucleotides de novo biosynthesis I: 17, 2
- adenosine deoxyribonucleotides de novo biosynthesis: 17, 2
- adenosine nucleotides degradation I: 17, 3
- purine nucleobases degradation II (anaerobic): 17, 5
- TCA cycle VIII (Chlamydia): 17, 11
- acetaldehyde biosynthesis I: 17, 0
- muropeptide degradation: 17, 1
- phosphatidylethanolamine biosynthesis I: 17, 1
- palmitoleate biosynthesis III (cyanobacteria): 17, 0
- L-isoleucine biosynthesis II: 16, 8
- ppGpp biosynthesis: 16, 5
- guanosine nucleotides degradation II: 16, 3
- gallate degradation III (anaerobic): 16, 10
- ethylmalonyl-CoA pathway: 16, 17
- beta-alanine biosynthesis II: 16, 11
- purine ribonucleosides degradation: 16, 2
- mandelate degradation I: 16, 7
- 3,5-dichlorocatechol degradation: 16, 8
- pyrimidine deoxyribonucleotides dephosphorylation: 15, 2
- 3-hydroxypropanoate cycle: 15, 20
- C4 photosynthetic carbon assimilation cycle, PEPCK type: 15, 10
- pyrimidine deoxyribonucleotide phosphorylation: 15, 3
- purine deoxyribonucleosides salvage: 15, 4
- guanosine nucleotides degradation I: 15, 2
- adenine and adenosine salvage I: 15, 3
- incomplete reductive TCA cycle: 15, 9
- seleno-amino acid biosynthesis (plants): 15, 9
- propanoyl-CoA degradation II: 15, 9
- folate transformations II: 15, 4
- oleate biosynthesis II (animals and fungi): 15, 1
- PWY-8440: 15, 2
- 1,4-dichlorobenzene degradation: 15, 8
- NADH to cytochrome bd oxidase electron transfer I: 15, 10
- peptidoglycan recycling II: 14, 1
- C4 photosynthetic carbon assimilation cycle, NAD-ME type: 14, 13
- CMP phosphorylation: 14, 3
- hypoglycin biosynthesis: 14, 4
- (S)-lactate fermentation to propanoate, acetate and hydrogen: 14, 11
- PWY-8425: 14, 15
- PEPTIDOGLYCANSYN-PWY2: 14, 8
- 4-hydroxybenzoate biosynthesis I (eukaryotes): 14, 5
- L-phenylalanine degradation IV (mammalian, via side chain): 14, 9
- N10-formyl-tetrahydrofolate biosynthesis: 14, 4
- pentose phosphate pathway (non-oxidative branch): 14, 4
- 1,3-dimethylbenzene degradation to 3-methylbenzoate: 14, 6
- 1,4-dimethylbenzene degradation to 4-methylbenzoate: 14, 6
- 3-chlorotoluene degradation II: 14, 6
- salicin biosynthesis: 14, 6
- toluene degradation to benzoate: 14, 6
- chlorosalicylate degradation: 14, 7
- ubiquinol-10 biosynthesis (eukaryotic): 14, 4
- NAD phosphorylation and dephosphorylation: 13, 6
- 2-oxoglutarate decarboxylation to succinyl-CoA: 13, 8
- pyridoxal 5'-phosphate biosynthesis I: 13, 6
- sucrose biosynthesis II: 13, 2
- glucose and glucose-1-phosphate degradation: 13, 0
- glyoxylate cycle: 13, 7
- glutathione degradation (DUG pathway-yeast): 13, 3
- rosmarinic acid biosynthesis I: 13, 4
- tropane alkaloids biosynthesis: 13, 2
- benzoate degradation I (aerobic): 13, 0
- methylerythritol phosphate pathway I: 13, 5
- methylerythritol phosphate pathway II: 13, 5
- xanthine and xanthosine salvage: 13, 3
- adenine and adenosine salvage V: 13, 2
- purine deoxyribonucleosides degradation II: 13, 2
- purine deoxyribonucleosides degradation I: 13, 2
- nucleoside and nucleotide degradation (archaea): 13, 2
- 3,4,6-trichlorocatechol degradation: 13, 7
- ubiquinol-6 biosynthesis from 4-hydroxybenzoate (eukaryotic): 13, 4
- ubiquinol-8 biosynthesis (eukaryotic): 13, 4
- ubiquinol-9 biosynthesis (eukaryotic): 13, 4
- ubiquinol-7 biosynthesis (eukaryotic): 13, 4
- ubiquinol-6 biosynthesis from 4-aminobenzoate (yeast): 13, 4
- glycerol-3-phosphate to fumarate electron transfer: 13, 2
- NADH to cytochrome bo oxidase electron transfer I: 13, 8
- aerobic respiration II (cytochrome c) (yeast): 12, 15
- L-citrulline biosynthesis: 12, 7
- UDP-N-acetyl-D-glucosamine biosynthesis II: 12, 5
- pyruvate fermentation to propanoate I: 12, 10
- formaldehyde assimilation I (serine pathway): 12, 11
- leukotriene biosynthesis: 12, 2
- L-tryptophan degradation to 2-amino-3-carboxymuconate semialdehyde: 12, 2
- 3-hydroxy-4-methyl-anthranilate biosynthesis II: 12, 2
- L-tryptophan degradation I (via anthranilate): 12, 2
- glycerophosphodiester degradation: 12, 0
- salinosporamide A biosynthesis: 12, 2
- fluoroacetate and fluorothreonine biosynthesis: 12, 6
- phenylpropanoid biosynthesis: 12, 5
- phytosterol biosynthesis (plants): 12, 1
- ubiquinol-7 biosynthesis (prokaryotic): 12, 3
- ubiquinol-9 biosynthesis (prokaryotic): 12, 3
- ubiquinol-10 biosynthesis (prokaryotic): 12, 3
- ubiquinol-8 biosynthesis (prokaryotic): 12, 3
- fatty acid biosynthesis initiation I: 12, 17
- pyruvate decarboxylation to acetyl CoA: 11, 10
- flavin biosynthesis III (fungi): 11, 2
- NAD salvage pathway I (PNC VI cycle): 11, 4
- polyhydroxybutanoate biosynthesis: 11, 15
- L-arginine biosynthesis III (via N-acetyl-L-citrulline): 11, 9
- UDP-N-acetyl-D-galactosamine biosynthesis II: 11, 5
- PWY-8086-GS: 11, 9
- UMP biosynthesis I: 11, 6
- glycogen biosynthesis III (from alpha-maltose 1-phosphate): 11, 0
- pentose phosphate pathway (partial): 11, 2
- L-histidine biosynthesis: 11, 7
- L-leucine degradation I: 11, 15
- arsenic detoxification (mammals): 11, 2
- ergosterol biosynthesis I: 11, 0
- 24-epi-campesterol, fucosterol, and clionasterol biosynthesis (diatoms): 11, 0
- 5-chloro-3-methyl-catechol degradation: 11, 1
- 2,4-dichlorotoluene degradation: 11, 1
- 2,5-dichlorotoluene degradation: 11, 1
- 3,4-dichlorotoluene degradation: 11, 1
- nitrate reduction X (dissimilatory, periplasmic): 11, 1
- flavin biosynthesis I (bacteria and plants): 10, 2
- 4-amino-2-methyl-5-diphosphomethylpyrimidine biosynthesis II: 10, 3
- adenine salvage: 10, 2
- glycine biosynthesis II: 10, 8
- glycine cleavage: 10, 8
- reductive glycine pathway of autotrophic CO2 fixation: 10, 4
- L-glutamate degradation XI (reductive Stickland reaction): 10, 11
- L-arginine biosynthesis II (acetyl cycle): 10, 9
- UDP-N-acetylmuramoyl-pentapeptide biosynthesis II (lysine-containing): 10, 6
- UDP-N-acetylmuramoyl-pentapeptide biosynthesis I (meso-diaminopimelate containing): 10, 6
- sucrose degradation II (sucrose synthase): 10, 2
- D-galactose degradation I (Leloir pathway): 10, 1
- L-lysine biosynthesis I: 10, 10
- acrylate degradation: 10, 8
- tetrahydrofolate biosynthesis: 10, 1
- dTMP de novo biosynthesis (mitochondrial): 10, 2
- dTDP-L-rhamnose biosynthesis: 10, 2
- L-leucine biosynthesis: 10, 7
- retinol biosynthesis: 10, 1
- fatty acid beta-oxidation V (unsaturated, odd number, di-isomerase-dependent): 10, 3
- oleate beta-oxidation (isomerase-dependent, yeast): 10, 3
- bile acids 3-O-epimerization: 10, 0
- peptidoglycan maturation (meso-diaminopimelate containing): 10, 4
- flavin biosynthesis II (archaea): 9, 2
- glyoxylate assimilation: 9, 15
- NAD de novo biosynthesis I (from aspartate): 9, 5
- pyridoxal 5'-phosphate salvage I: 9, 3
- pyridoxal 5'-phosphate salvage II (plants): 9, 3
- L-proline biosynthesis I: 9, 3
- L-Ndelta-acetylornithine biosynthesis: 9, 7
- L-arginine degradation I (arginase pathway): 9, 5
- L-arginine degradation X (arginine monooxygenase pathway): 9, 0
- indole-3-acetate biosynthesis II: 9, 1
- UDP-N-acetyl-D-glucosamine biosynthesis I: 9, 4
- L-lysine degradation X: 9, 17
- L-arginine degradation VI (arginase 2 pathway): 9, 2
- PWY-8187: 9, 1
- L-tryptophan degradation IV (via indole-3-lactate): 9, 1
- sucrose degradation IV (sucrose phosphorylase): 9, 1
- starch biosynthesis: 9, 1
- trehalose biosynthesis I: 9, 1
- sucrose degradation V (sucrose alpha-glucosidase): 9, 1
- inosine-5'-phosphate biosynthesis I: 9, 3
- D-phenylglycine degradation: 9, 6
- 4-coumarate degradation (aerobic): 9, 5
- 4-coumarate degradation (anaerobic): 9, 5
- rosmarinic acid biosynthesis II: 9, 2
- pyrimidine deoxyribonucleosides degradation: 9, 2
- di-trans,poly-cis-undecaprenyl phosphate biosynthesis: 9, 2
- PWY66-429: 9, 15
- vitamin K-epoxide cycle: 9, 3
- MQL6-NADH-OXIDO: 9, 3
- pyruvate fermentation to (R)-acetoin I: 8, 2
- pyruvate fermentation to (S)-acetoin: 8, 2
- chitin degradation II (Vibrio): 8, 1
- chitin degradation III (Serratia): 8, 1
- MUC-GLYCAN DEG: 8, 1
- NAD phosphorylation and transhydrogenation: 8, 3
- 4-aminobutanoate degradation V: 8, 11
- L-proline degradation I: 8, 4
- glycogen degradation I: 8, 0
- trehalose degradation V: 8, 0
- GDP-glucose biosynthesis: 8, 0
- glycogen degradation II: 8, 0
- purine nucleobases degradation I (anaerobic): 8, 4
- L-aspartate degradation II: 8, 3
- L-glutamate degradation II: 8, 4
- sulfolactate degradation III: 8, 3
- coenzyme M biosynthesis II: 8, 3
- L-lysine biosynthesis II: 8, 7
- L-lysine biosynthesis VI: 8, 6
- L-lysine degradation I: 8, 13
- L-arabinose degradation IV: 8, 6
- crotonyl-CoA/ethylmalonyl-CoA/hydroxybutyryl-CoA cycle (engineered): 8, 3
- felinine and 3-methyl-3-sulfanylbutan-1-ol biosynthesis: 8, 7
- UMP biosynthesis II: 8, 6
- UDP-N-acetylmuramoyl-pentapeptide biosynthesis III (meso-diaminopimelate containing): 8, 5
- L-proline biosynthesis III: 8, 1
- TRPSYN-PWY2: 8, 8
- 3-hydroxy-4-methyl-anthranilate biosynthesis I: 8, 2
- L-tyrosine degradation I: 8, 3
- photorespiration II: 8, 8
- Amaryllidacea alkaloids biosynthesis: 8, 3
- glycerol-3-phosphate shuttle: 8, 1
- glucosylglycerol biosynthesis: 8, 2
- glycerol degradation I: 8, 1
- folate transformations I: 8, 3
- inosine-5'-phosphate biosynthesis III: 8, 3
- PWY-8448: 8, 0
- PHLOROGLUCINOL-DEG-PWY: 8, 3
- L-lysine degradation V: 8, 4
- L-lysine degradation II (L-pipecolate pathway): 8, 4
- trans-caffeate degradation (aerobic): 8, 5
- salicortin biosynthesis: 8, 0
- caffeine degradation III (bacteria, via demethylation): 8, 2
- theophylline degradation: 8, 2
- FUCDEGRA-NP: 8, 1
- cholesterol biosynthesis (plants, early side-chain reductase): 8, 0
- cholesterol biosynthesis (algae, late side-chain reductase): 8, 0
- cholesterol biosynthesis (diatoms): 8, 0
- iso-bile acids biosynthesis I: 8, 0
- ISOBILE-BIOSYN: 8, 0
- adenosylcobinamide-GDP biosynthesis from cobyrinate a,c-diamide: 8, 1
- nitrate reduction IX (dissimilatory): 8, 4
- succinate to cytochrome bd oxidase electron transfer: 8, 4
- pyruvate fermentation to (R)-acetoin II: 7, 2
- succinate to chytochrome c oxidase via cytochrome c6: 7, 8
- succinate to cytochrome c oxidase via plastocyanin: 7, 8
- UTP and CTP dephosphorylation II: 7, 8
- NAD salvage pathway II (PNC IV cycle): 7, 3
- NAD salvage pathway V (PNC V cycle): 7, 2
- guanine and guanosine salvage II: 7, 1
- methylglyoxal degradation VI: 7, 5
- L-rhamnose degradation II: 7, 6
- 2-oxoisovalerate decarboxylation to isobutanoyl-CoA: 7, 8
- L-isoleucine biosynthesis V: 7, 2
- itaconate degradation: 7, 3
- ethylene biosynthesis II (microbes): 7, 4
- sucrose degradation III (sucrose invertase): 7, 1
- indole-3-acetate biosynthesis III (bacteria): 7, 0
- indole-3-acetate biosynthesis IV (bacteria): 7, 0
- acrylonitrile degradation I: 7, 0
- L-aspartate degradation I: 7, 2
- L-aspartate biosynthesis: 7, 2
- (R)-cysteate degradation: 7, 2
- 2-methylcitrate cycle I: 7, 6
- 2-methylcitrate cycle II: 7, 6
- L-lysine biosynthesis III: 7, 6
- D-xylose degradation IV: 7, 4
- photorespiration: 7, 6
- THRBIOSYN-GS: 7, 4
- PWY1ZNC-1: 7, 2
- UMP biosynthesis III: 7, 5
- L-tryptophan biosynthesis: 7, 8
- photorespiration III: 7, 7
- ethylene glycol biosynthesis (engineered): 7, 1
- formaldehyde oxidation I: 7, 2
- glucosinolate biosynthesis from homomethionine: 7, 5
- glucosinolate biosynthesis from phenylalanine: 7, 5
- glucosinolate biosynthesis from tryptophan: 7, 5
- glucosinolate biosynthesis from tyrosine: 7, 5
- S-(6-hydroxy-4-methylhexan-4-yl)-L-cysteinylglycine degradation: 7, 5
- glucosinolate biosynthesis from dihomomethionine: 7, 5
- glucosinolate biosynthesis from trihomomethionine: 7, 5
- glucosinolate biosynthesis from tetrahomomethionine: 7, 5
- glucosinolate biosynthesis from pentahomomethionine: 7, 5
- glucosinolate biosynthesis from hexahomomethionine: 7, 5
- nitrate reduction I (denitrification): 7, 6
- nitrate reduction VII (denitrification): 7, 6
- phenol degradation I (aerobic): 7, 0
- chlorinated phenols degradation: 7, 0
- folate polyglutamylation: 7, 2
- beta-alanine biosynthesis I: 7, 9
- succinate fermentation to butanoate: 7, 10
- phosphopantothenate biosynthesis I: 7, 3
- 4-hydroxymandelate degradation: 7, 4
- D-glucarate degradation I: 7, 3
- methylsalicylate degradation: 7, 0
- methyl indole-3-acetate interconversion: 7, 0
- 3,8-divinyl-chlorophyllide a biosynthesis I (aerobic, light-dependent): 7, 2
- heme b biosynthesis I (aerobic): 7, 2
- 3,8-divinyl-chlorophyllide a biosynthesis III (aerobic, light independent): 7, 2
- adenosylcobinamide-GDP salvage from cobinamide I: 7, 0
- adenosylcobinamideGDP salvage from cobinamide II: 7, 0
- LNT-DEGRADATION: 7, 4
- glycerol-3-phosphate to cytochrome bo oxidase electron transfer: 7, 0
- glycerol-3-phosphate to hydrogen peroxide electron transport: 7, 0
- (aminomethyl)phosphonate degradation: 6, 2
- glyphosate degradation III: 6, 2
- trehalose degradation II (cytosolic): 6, 1
- glycolate and glyoxylate degradation I: 6, 4
- tetrapyrrole biosynthesis I (from glutamate): 6, 5
- PWY-8148: 6, 1
- nitric oxide biosynthesis II (mammals): 6, 2
- C4 photosynthetic carbon assimilation cycle, NADP-ME type: 6, 7
- NAD de novo biosynthesis IV (anaerobic): 6, 3
- NAD de novo biosynthesis III: 6, 3
- lactate fermentation to acetate, CO2 and hydrogen (Desulfovibrionales): 6, 3
- chitin degradation to ethanol: 6, 8
- L-lysine fermentation to acetate and butanoate: 6, 19
- pyruvate fermentation to acetone: 6, 12
- L-ornithine biosynthesis I: 6, 5
- UDP-alpha-D-glucose biosynthesis I: 6, 1
- 6-hydroxymethyl-dihydropterin diphosphate biosynthesis I: 6, 0
- drosopterin and aurodrosopterin biosynthesis: 6, 1
- mycobactin biosynthesis: 6, 6
- SO4ASSIM-PWY2: 6, 2
- L-cysteine biosynthesis I: 6, 6
- seleno-amino acid detoxification and volatilization I: 6, 5
- L-phenylalanine biosynthesis I: 6, 1
- (S)-reticuline biosynthesis I: 6, 1
- L-phenylalanine biosynthesis III (cytosolic, plants): 6, 1
- L-lysine biosynthesis IV: 6, 5
- L-lysine degradation XI (mammalian): 6, 3
- UDP-N-acetyl-D-galactosamine biosynthesis III: 6, 2
- L-cysteine biosynthesis III (from L-homocysteine): 6, 6
- 1,2-propanediol biosynthesis from lactate (engineered): 6, 1
- biotin-carboxyl carrier protein assembly: 6, 6
- IMPSYN-HIGH-HCO3: 6, 3
- benzoate biosynthesis II (CoA-independent, non-beta-oxidative): 6, 6
- ethylene glycol degradation: 6, 5
- glucose degradation (oxidative): 6, 1
- sorbitol biosynthesis II: 6, 0
- L-ascorbate biosynthesis VI (engineered pathway): 6, 1
- flavonoid biosynthesis: 6, 3
- xanthohumol biosynthesis: 6, 3
- chlorogenic acid biosynthesis I: 6, 3
- chlorogenic acid biosynthesis II: 6, 3
- phaselate biosynthesis: 6, 3
- curcuminoid biosynthesis: 6, 3
- caffeoylglucarate biosynthesis: 6, 3
- umbelliferone biosynthesis: 6, 3
- naringenin biosynthesis (engineered): 6, 3
- coumarins biosynthesis (engineered): 6, 3
- hydroxycinnamate sugar acid ester biosynthesis: 6, 3
- flavonoid di-C-glucosylation: 6, 3
- avenanthramide biosynthesis: 6, 3
- chorismate biosynthesis from 3-dehydroquinate: 6, 3
- trehalose biosynthesis II: 6, 0
- trehalose biosynthesis III: 6, 0
- adenosylcobalamin biosynthesis from adenosylcobinamide-GDP I: 6, 1
- adeninyl adenosylcobamide biosynthesis from adenosylcobinamide-GDP: 6, 1
- 2-methyladeninyl adenosylcobamide biosynthesis from adenosylcobinamide-GDP: 6, 1
- 5-methoxy-6-methylbenzimidazolyl adenosylcobamide biosynthesis from adenosylcobinamide-GDP: 6, 1
- 5-methoxybenzimidazolyl adenosylcobamide biosynthesis from adenosylcobinamide-GDP: 6, 1
- 5-methylbenzimidazolyl adenosylcobamide biosynthesis from adenosylcobinamide-GDP: 6, 1
- 5-hydroxybenzimidazolyl adenosylcobamide biosynthesis from adenosylcobinamide-GDP: 6, 1
- benzimidazolyl adenosylcobamide biosynthesis from adenosylcobinamide-GDP: 6, 1
- lipid IVA biosynthesis: 6, 5
- lipid IVA biosynthesis (Vibrio cholerae serogroup O1 El Tor): 6, 5
- lipid IVA biosynthesis (P. putida): 6, 5
- lipid IVA biosynthesis (P. gingivalis): 6, 5
- lipid IVA biosynthesis (generic): 6, 5
- lipid IVA biosynthesis (H. pylori): 6, 5
- bile acid biosynthesis, neutral pathway: 6, 3
- acyl-[acyl-carrier protein] thioesterase pathway: 6, 4
- palmitoleate biosynthesis II (plants and bacteria): 6, 4
- mycobacterial sulfolipid biosynthesis: 6, 4
- succinate to cytochrome bo oxidase electron transfer: 6, 2
- NADH to fumarate electron transfer: 6, 2
- hydrogen to fumarate electron transfer: 6, 2
- succinate to plastoquinol oxidase: 6, 2
- trehalose degradation VI (periplasmic): 5, 1
- phosphate acquisition: 5, 3
- adenosine ribonucleotides de novo biosynthesis: 5, 3
- coenzyme A biosynthesis I (prokaryotic): 5, 2
- NAD biosynthesis from 2-amino-3-carboxymuconate semialdehyde: 5, 2
- urea cycle: 5, 4
- L-carnitine degradation III: 5, 12
- glycine betaine degradation I: 5, 2
- L-threonine degradation V: 5, 4
- glycine betaine degradation III: 5, 2
- 2'-deoxy-alpha-D-ribose 1-phosphate degradation: 5, 0
- cis-genanyl-CoA degradation: 5, 7
- ketogenesis: 5, 14
- isopropanol biosynthesis (engineered): 5, 12
- L-ornithine biosynthesis II: 5, 2
- ammonia assimilation cycle III: 5, 1
- L-asparagine biosynthesis III (tRNA-dependent): 5, 4
- nicotine biosynthesis: 5, 4
- tetrahydromonapterin biosynthesis: 5, 0
- erythro-tetrahydrobiopterin biosynthesis I: 5, 0
- preQ0 biosynthesis: 5, 0
- threo-tetrahydrobiopterin biosynthesis: 5, 0
- 6-hydroxymethyl-dihydropterin diphosphate biosynthesis IV (Plasmodium): 5, 0
- toxoflavin biosynthesis: 5, 1
- L-arginine biosynthesis IV (archaebacteria): 5, 4
- ARGSYN-SUCC-PWY: 5, 6
- L-serine biosynthesis I: 5, 3
- L-phenylalanine biosynthesis II: 5, 1
- beta-alanine degradation II: 5, 4
- L-lysine biosynthesis V: 5, 4
- (S)-reticuline biosynthesis II: 5, 2
- GDP-mannose biosynthesis: 5, 2
- putrescine degradation I: 5, 11
- uracil degradation I (reductive): 5, 1
- thymine degradation: 5, 1
- LWP-GS: 5, 4
- glycogen biosynthesis I (from ADP-D-Glucose): 5, 0
- streptomycin biosynthesis: 5, 0
- starch degradation III: 5, 0
- starch degradation V: 5, 0
- CDP-6-deoxy-D-gulose biosynthesis: 5, 0
- diethylphosphate degradation: 5, 3
- Entner-Doudoroff shunt: 5, 3
- 5-aminoimidazole ribonucleotide biosynthesis I: 5, 3
- inosine-5'-phosphate biosynthesis II: 5, 3
- mono-trans, poly-cis decaprenyl phosphate biosynthesis: 5, 0
- N-methyl-Δ1-pyrrolinium cation biosynthesis: 5, 0
- 4-nitrotoluene degradation I: 5, 8
- p-cymene degradation to p-cumate: 5, 8
- (-)-dehydrodiconiferyl alcohol degradation: 5, 8
- L-ascorbate biosynthesis IV (animals, D-glucuronate pathway): 5, 0
- PWY-8142: 5, 0
- D-galactarate degradation I: 5, 2
- betalamic acid biosynthesis: 5, 1
- siroheme biosynthesis: 5, 1
- 4-nitrophenol degradation I: 5, 9
- pinoresinol degradation: 5, 6
- cob(II)yrinate a,c-diamide biosynthesis I (early cobalt insertion): 5, 2
- L-rhamnose degradation III: 5, 1
- fatty acid beta-oxidation III (unsaturated, odd number): 5, 2
- oleate beta-oxidation (thioesterase-dependent, yeast): 5, 2
- oleate beta-oxidation (reductase-dependent, yeast): 5, 2
- lipid IVA biosynthesis (2,3-diamino-2,3-dideoxy-D-glucopyranose-containing): 5, 4
- cobalamin salvage (eukaryotic): 5, 1
- thiazole component of thiamine diphosphate biosynthesis II: 5, 5
- thiazole component of thiamine diphosphate biosynthesis I: 5, 5
- THIAZOLE-SYN-GS1: 5, 5
- cyclopropane fatty acid (CFA) biosynthesis: 5, 0
- sterculate biosynthesis: 5, 0
- superoxide radicals degradation: 4, 3
- methanol oxidation to formaldehyde IV: 4, 2
- PWY2: 4, 3
- choline degradation II: 4, 2
- PWY1: 4, 9
- poly(ribitol phosphate) wall teichoic acid biosynthesis I (B. subtilis): 4, 8
- poly(ribitol phosphate) wall teichoic acid biosynthesis II (S. aureus): 4, 8